Porphyrin and chlorophyll metabolism in Bdellovibrio bacteriovorus W
Subsystem of KBase model GCF_000525675.1, a genome-scale metabolic model of Bdellovibrio bacteriovorus W. It holds 23 reactions and 13 genes.
The model file names no subsystems; reactions are grouped by the subsystem or pathway that their identifiers have in BiGG, VMH, KEGG or MetaCyc, so a group may be only a fragment of its pathway.

1. Uroporphyrinogen I carboxy-lyase, EC 4.1.1.37
   4 H+ + UroporphyrinogenI ⇌ 4 CO2 + CoproporphyrinogenI  (cytosol)
   Genes: BDW_RS12575
   KEGG R04972

2. 5-aminolevulinate hydro-lyase (adding 5-aminolevulinate and cyclizing; porphobilinogen-forming), EC 4.2.1.24
   2 5-Aminolevulinate → 2 H2O + H+ + Porphobilinogen  (cytosol)
   Genes: BDW_RS12545
   KEGG R00036

3. porphobilinogen:(4-[2-carboxyethyl]-3-[carboxymethyl]pyrrol-2-yl)methyltransferase (hydrolysing), EC 2.5.1.61, 4.3.1.8
   H2O + 4 Porphobilinogen → 4 NH3 + Hydroxymethylbilane  (cytosol)
   Genes: BDW_RS12555
   KEGG R00084

4. Hydroxymethylbilane hydro-lyase(cyclizing), EC 4.2.1.75
   Hydroxymethylbilane → H2O + UroporphyrinogenIII  (cytosol)
   KEGG R03165

5. Uroporphyrinogen-III carboxy-lyase, EC 4.1.1.37
   4 H+ + UroporphyrinogenIII ⇌ 4 CO2 + CoproporphyrinogenIII  (cytosol)
   Genes: BDW_RS12575
   KEGG R03197

6. coproporphyrinogen-III:S-adenosyl-L-methionine oxidoreductase(decarboxylating), EC 1.3.98.3, 1.3.99.22
   2 S-Adenosyl-L-methionine + CoproporphyrinogenIII ⇌ 2 CO2 + 2 L-Methionine + ProtoporphyrinogenIX + 2 5'-Deoxyadenosine  (cytosol)
   Genes: BDW_RS12580
   KEGG R06895

7. Coproporphyrinogen:oxygen oxidoreductase(decarboxylating), EC 1.3.3.3
   O2 + 2 H+ + CoproporphyrinogenIII ⇌ 2 H2O + 2 CO2 + ProtoporphyrinogenIX  (cytosol)
   Genes: BDW_RS13955
   KEGG R03220

8. Protoporphyrinogen-IX:oxygen oxidoreductase, EC 1.3.3.4
   3 O2 + 2 ProtoporphyrinogenIX ⇌ 6 H2O + 2 Protoporphyrin  (cytosol)
   Genes: BDW_RS12585
   KEGG R03222

9. protoheme ferro-lyase (protoporphyrin-forming), EC 4.99.1.1
   Protoporphyrin + Fe2+ ⇌ Heme + 2 H+  (cytosol)
   Genes: BDW_RS12590
   KEGG R00310

10. protoheme IX farnesyltransferase, EC 2.5.1.-
   H2O + Heme + Farnesyldiphosphate ⇌ PPi + H+ + hemeO  (cytosol)
   Genes: BDW_RS01035
   KEGG R07411

11. S-Adenosyl-L-methionine:uroporphyrin-III C-methyltransferase, EC 2.1.1.107
   2 S-Adenosyl-L-methionine + UroporphyrinogenIII → 2 S-Adenosyl-homocysteine + H+ + Precorrin 2  (cytosol)
   KEGG R03194

12. S-Adenosyl-L-methionine:uroporphyrin-III C-methyltransferase, EC 1.3.1.76
   NAD + Precorrin 2 → NADH + 2 H+ + Sirohydrochlorin  (cytosol)
   KEGG R03947

13. S-Adenosyl-L-methionine:uroporphyrin-III C-methyltransferase, EC 4.99.1.4
   Sirohydrochlorin + Fe2+ → 2 H+ + Siroheme  (cytosol)
   KEGG R02864

14. (S)-4-Amino-5-oxopentanoate 4,5-aminomutase, EC 5.4.3.8
   5-Aminolevulinate ⇌ L-Glutamate1-semialdehyde  (cytosol)
   Genes: BDW_RS12560
   KEGG R02272

15. L-glutamate-semialdehyde: NADP+ oxidoreductase(L-glutamyl-tRNA(Glu)-forming), EC 1.2.1.70
   NADPH + H+ + L-Glutamyl-tRNA-Glu ⇌ NADP + L-Glutamate1-semialdehyde + tRNA-Glu  (cytosol)
   Genes: BDW_RS12550
   KEGG R04109

16. L-Glutamate:tRNA(Glu) ligase (AMP-forming), EC 6.1.1.17, 6.1.1.24
   ATP + L-Glutamate + tRNA-Glu → PPi + AMP + H+ + L-Glutamyl-tRNA-Glu  (cytosol)
   Genes: BDW_RS08485
   KEGG R05578

17. Fe(II):oxygen oxidoreductase, EC 1.16.3.1
   O2 + 4 H+ + 4 Fe2+ ⇌ 2 H2O + 4 fe3  (cytosol)
   Genes: BDW_RS03070 and BDW_RS10535
   KEGG R00078

18. Nicotinate-nucleotide:dimethylbenzimidazole phospho-D-ribosyltransferase, EC 2.4.2.21
   Nicotinate ribonucleotide + Dimethylbenzimidazole → H+ + Niacin + alpha-Ribazole 5'-phosphate  (cytosol)
   KEGG R04148

19. alpha-ribazole 5-phosphate phosphatase, EC 3.1.3.73
   H2O + alpha-Ribazole 5'-phosphate → Phosphate + alpha-Ribazole  (cytosol)
   KEGG R04594

20. Adenosylcobalamin 5'-phosphate synthase, EC 2.7.8.26
   alpha-Ribazole + Adenosylcobinamide-GDP → H+ + GMP + Calomide  (cytosol)
   KEGG R05223

21. ATP:cobinamide Cobeta-adenosyltransferase, EC 2.5.1.17
   ATP + H+ + Cobinamide → Triphosphate + Adenosyl cobinamide  (cytosol)
   KEGG R07268

22. Adenosyl cobinamide kinase, EC 2.7.1.156
   ATP + Adenosyl cobinamide → ADP + H+ + Adenosyl cobinamide phosphate  (cytosol)
   KEGG R05221

23. Adenosyl cobinamide phosphate guanyltransferase, EC 2.7.7.62
   GTP + Adenosyl cobinamide phosphate → PPi + H+ + Adenosylcobinamide-GDP  (cytosol)
   KEGG R05222

Genes: BDW_RS12575, BDW_RS12555, BDW_RS08485, BDW_RS12545, BDW_RS12560, BDW_RS12580, BDW_RS01035, BDW_RS13955, BDW_RS12585, BDW_RS03070, BDW_RS10535, BDW_RS12550, BDW_RS12590